One subsystem of agita_genomic (mishakula-group/Dechloromonas_agitata_GSM), a genome-scale metabolic model of an organism or community that the file does not name: 12 reactions and 1 gene.

reaction | equation | compartment | EC | gene rule | PMID
methionine aminotransferase | L-Tyrosine-c0 + 4-methylthio 2-oxobutyrate-c0 <-> L-Methionine-c0 + p-hydroxyphenylpyruvate-c0 | cytosol | 2.6.1.1, 2.6.1.57, 2.6.1.5, 2.6.1.27 | NZ_KI912532_1_2686672_2685488 | -
L-tyrosine:2-oxoglutarate aminotransferase | 2-Oxoglutarate-c0 + L-Tyrosine-c0 <-> L-Glutamate-c0 + p-hydroxyphenylpyruvate-c0 | cytosol | 2.6.1.57 | NZ_KI912532_1_2686672_2685488 | -
L-Aspartate:2-oxoglutarate aminotransferase | 2-Oxoglutarate-c0 + L-Aspartate-c0 <-> L-Glutamate-c0 + Oxaloacetate-c0 | cytosol | 2.6.1.1, 2.6.1.57, 2.6.1.27 | NZ_KI912532_1_2686672_2685488 | -
L-Tryptophan:2-oxoglutarate aminotransferase | 2-Oxoglutarate-c0 + L-Tryptophan-c0 <-> L-Glutamate-c0 + Indolepyruvate-c0 | cytosol | 2.6.1.1, 2.6.1.57, 2.6.1.27 | NZ_KI912532_1_2686672_2685488 | -
L-Phenylalanine:2-oxoglutarate aminotransferase | 2-Oxoglutarate-c0 + L-Phenylalanine-c0 <-> L-Glutamate-c0 + Phenylpyruvate-c0 | cytosol | 2.6.1.57 | NZ_KI912532_1_2686672_2685488 | -
L-Cysteine:2-oxoglutarate aminotransferase | 2-Oxoglutarate-c0 + L-Cysteine-c0 <-> L-Glutamate-c0 + Mercaptopyruvate-c0 | cytosol | 2.6.1.1, 2.6.1.57, 2.6.1.27 | NZ_KI912532_1_2686672_2685488 | -
L-cysteate:2-oxoglutarate aminotransferase | 2-Oxoglutarate-c0 + L-Cysteate-c0 <-> L-Glutamate-c0 + 3-Sulfopyruvate-c0 | cytosol | 2.6.1.1, 2.6.1.57, 2.6.1.27 | NZ_KI912532_1_2686672_2685488 | -
3-Sulfino-L-alanine:2-oxoglutarate aminotransferase | 2-Oxoglutarate-c0 + 3-Sulfinoalanine-c0 <-> L-Glutamate-c0 + 3-Sulfinopyruvate | cytosol | 2.6.1.1, 2.6.1.57, 2.6.1.27 | NZ_KI912532_1_2686672_2685488 | -
5-Hydroxy-L-tryptophan:2-oxoglutarate aminotransferase | 2-Oxoglutarate-c0 + 5-Hydroxy-L-tryptophan <-> L-Glutamate-c0 + 5-Hydroxyindolepyruvate | cytosol | 2.6.1.1, 2.6.1.57, 2.6.1.27 | NZ_KI912532_1_2686672_2685488 | -
R07396 | L-Glutamate-c0 + 4-methylthio 2-oxobutyrate-c0 <-> 2-Oxoglutarate-c0 + L-Methionine-c0 | cytosol | 2.6.1.57 | NZ_KI912532_1_2686672_2685488 | -
L-erythro-4-Hydroxyglutamate:2-oxoglutarate aminotransferase | 2-Oxoglutarate-c0 + L-erythro-4-Hydroxyglutamate-c0 <-> L-Glutamate-c0 + (2R)-2-hydroxy-4-oxopentanedioate | cytosol | 2.6.1.1, 2.6.1.57, 2.6.1.27 | NZ_KI912532_1_2686672_2685488 | -
L-arogenate:2-oxoglutarate aminotransferase | Oxaloacetate-c0 + Pretyrosine-c0 <-> L-Aspartate-c0 + Prephenate-c0 | cytosol | 2.6.1.57 | NZ_KI912532_1_2686672_2685488 | -

Subsystem: L-tyrosine degradation II